Cardiolipin Biosynthesis CL(i-13:0/i-21:0/i-24:0/i-22:0) (SMP0060169, PW061118)

Organism: Homo sapiens
Category: Disease

Reactions
1. NADH + Dihydroxyacetone phosphate + Hydrogen Ion => NAD + Glycerol 3-phosphate; catalysed by Glycerol-3-phosphate dehydrogenase [NAD(+)], cytoplasmic (GPD1)
2. Isotridecanoyl-CoA + Glycerol 3-phosphate => Coenzyme A + LPA(i-13:0/0:0); catalysed by Glycerol-3-phosphate acyltransferase 1, mitochondrial (GPAM)
3. LPA(i-13:0/0:0) + Isoheneicosanoyl-CoA => Coenzyme A + PA(i-13:0/i-21:0); catalysed by 1-acyl-sn-glycerol-3-phosphate acyltransferase epsilon (AGPAT5)
4. Cytidine triphosphate + PA(i-13:0/i-21:0) => CDP-DG(i-13:0/i-21:0) + Pyrophosphate; catalysed by Phosphatidate cytidylyltransferase 2 (CDS2); EC 2.7.7.41
5. CDP-DG(i-13:0/i-21:0) + Glycerol 3-phosphate => Cytidine monophosphate + PGP(i-13:0/i-21:0); catalysed by CDP-diacylglycerol--glycerol-3-phosphate 3-phosphatidyltransferase, mitochondrial (PGS1); EC 2.7.8.5
6. PGP(i-13:0/i-21:0) + Water => PG(i-13:0/i-21:0) + Phosphate; catalysed by Phosphatidylglycerophosphatase and protein-tyrosine phosphatase 1 (PTPMT1)
7. CDP-DG(i-24:0/i-22:0) + PG(i-13:0/i-21:0) => Cytidine monophosphate + CL(i-13:0/i-21:0/i-24:0/i-22:0); catalysed by Cardiolipin synthase (CRLS1)

Linked pathways
Glycolysis via Dihydroxyacetone phosphate

Proteins
Phosphatidate cytidylyltransferase 2 (CDS2, O95674); Cardiolipin synthase (CRLS1, Q9UJA2); CDP-diacylglycerol--glycerol-3-phosphate 3-phosphatidyltransferase, mitochondrial (PGS1, Q32NB8); Glycerol-3-phosphate acyltransferase 1, mitochondrial (GPAM, Q9HCL2); Glycerol-3-phosphate dehydrogenase [NAD(+)], cytoplasmic (GPD1, P21695); Phosphatidylglycerophosphatase and protein-tyrosine phosphatase 1 (PTPMT1, Q8WUK0); 1-acyl-sn-glycerol-3-phosphate acyltransferase epsilon (AGPAT5, Q9NUQ2)

Metabolites
CDP-DG(i-13:0/i-21:0); CDP-DG(i-24:0/i-22:0); CL(i-13:0/i-21:0/i-24:0/i-22:0); Coenzyme A; Cytidine monophosphate; Cytidine triphosphate; Dihydroxyacetone phosphate; Glycerol 3-phosphate; Hydrogen Ion; Isoheneicosanoyl-CoA; Isotridecanoyl-CoA; LPA(i-13:0/0:0); NAD; NADH; PA(i-13:0/i-21:0); PG(i-13:0/i-21:0); PGP(i-13:0/i-21:0); Phosphate; Pyrophosphate; Water

Description
Cardiolipin (CL) is an important component of the inner mitochondrial membrane where it constitutes about 20% of the total lipid composition. It is essential for the optimal function of numerous enzymes that are involved in mitochondrial energy metabolism. (Wikipedia) Cardiolipin biosynthesis occurs mainly in the mitochondria, but there also exists an alternative synthesis route for CDP-diacylglycerol that takes place in the endoplasmic reticulum. This second route may supplement this pathway. All membrane-localized enzymes are coloured dark green in the image. First, dihydroxyacetone phosphate (or glycerone phosphate) from glycolysis is used by the cytosolic enzyme glycerol-3-phosphate dehydrogenase [NAD(+)] to synthesize sn-glycerol 3-phosphate. Second, the mitochondrial outer membrane enzyme glycerol-3-phosphate acyltransferase esterifies an acyl-group to the sn-1 position of sn-glycerol 3-phosphate to form 1-acyl-sn-glycerol 3-phosphate (lysophosphatidic acid or LPA). Third, the enzyme 1-acyl-sn-glycerol-3-phosphate acyltransferase converts LPA into phosphatidic acid (PA or 1,2-diacyl-sn-glycerol 3-phosphate) by esterifying an acyl-group to the sn-2 position of the glycerol backbone. PA is then transferred to the inner mitochondrial membrane to continue cardiolipin synthesis. Fourth, magnesium-dependent phosphatidate cytidylyltransferase catalyzes the conversion of PA into CDP-diacylglycerol. Fifth, CDP-diacylglycerol--glycerol-3-phosphate 3-phosphatidyltransferase synthesizes phosphatidylglycerophosphate (PGP). Sixth, phosphatidylglycerophosphatase and protein-tyrosine phosphatase dephosphorylates PGP to form phosphatidylglycerol (PG). Last, cardiolipin synthase catalyzes the synthesis of cardiolipin by transferring a phosphatidyl group from a second CDP-diacylglycerol to PG. It requires a divalent metal cation cofactor. Newly synthesized cardiolipins undergo remodeling, a process carried out by the enzyme tafazzin. A mutated tafazzin gene disrupts this post-synthetic remodeling and causes Barth syndrome (BTHS), an X-linked human disease (PMID: 16973164). BTHS patients seem to lack acyl specificity and consequently, many potential cardiolipin species can exist (PMID: 16226238).

References
PMID 16678169, PMID 21173190, PMID 22409430, PMID 18238778, PMID 16460752, PMID 24549054, PMID 7772607, PMID 14702039, PMID 17974005